Microbial metabolism in diverse environments - Mycolicibacterium aichiense (part 1 of 3)
KEGG pathway maic01120
Organism: Mycolicibacterium aichiense (Prokaryotes > Bacteria > Actinomycetota > Mycolicibacterium)
Derived from the reference map by orthology, which does not show that the pathway is active here.
Class: Pathway map

Pentose phosphate pathway (Pentose phosphate cycle) (module M00004, complete in this genome):
1) beta-D-Glucose 6-phosphate <=> D-Glucono-1,5-lactone 6-phosphate. beta-D-Glucose 6-phosphate + NADP+ <=> D-Glucono-1,5-lactone 6-phosphate + NADPH + H+ (R02736, EC 1.1.1.363, 1.1.1.49). Catalysed by glucose-6-phosphate 1-dehydrogenase: zwf (MAIC_24060), zwf1 (MAIC_32410). Alternatively: beta-D-Glucose 6-phosphate + NAD+ <=> D-Glucono-1,5-lactone 6-phosphate + NADH + H+ (R10907, EC 1.1.1.363). Catalysed by glucose-6-phosphate 1-dehydrogenase: zwf, zwf1.
2) D-Glucono-1,5-lactone 6-phosphate <=> 6-Phospho-D-gluconate. D-Glucono-1,5-lactone 6-phosphate + H2O <=> 6-Phospho-D-gluconate (R02035, EC 3.1.1.31). Catalysed by 6-phosphogluconolactonase: pgl (MAIC_24040).
3) 6-Phospho-D-gluconate <=> D-Ribulose 5-phosphate. 6-Phospho-D-gluconate + NADP+ <=> D-Ribulose 5-phosphate + CO2 + NADPH + H+ (R01528, EC 1.1.1.44). Catalysed by 6-phosphogluconate dehydrogenase: gnd (MAIC_29540), MAIC_32400, MAIC_56420. Alternatively: 6-Phospho-D-gluconate + NAD+ <=> D-Ribulose 5-phosphate + CO2 + NADH + H+ (R10221, EC 1.1.1.343). Catalysed by 6-phosphogluconate dehydrogenase: gnd, MAIC_32400, MAIC_56420.
4) D-Ribulose 5-phosphate <=> D-Xylulose 5-phosphate (R01529, EC 5.1.3.1). Catalysed by ribulose-phosphate 3-epimerase: rpe (MAIC_23630).
5) From the product of step 3: D-Ribulose 5-phosphate <=> D-Ribose 5-phosphate. D-Ribose 5-phosphate <=> D-Ribulose 5-phosphate (R01056, EC 5.3.1.6). Catalysed by ribose 5-phosphate isomerase B: derI1 (MAIC_17840), rpiB (MAIC_36590).
6) D-Ribose 5-phosphate + D-Xylulose 5-phosphate <=> Sedoheptulose 7-phosphate + D-Glyceraldehyde 3-phosphate. Sedoheptulose 7-phosphate + D-Glyceraldehyde 3-phosphate <=> D-Ribose 5-phosphate + D-Xylulose 5-phosphate (R01641, EC 2.2.1.1). Catalysed by transketolase: y4mN (MAIC_17780), MAIC_17790, tkt (MAIC_24080).
7) Sedoheptulose 7-phosphate + D-Glyceraldehyde 3-phosphate <=> D-Erythrose 4-phosphate + D-Fructose 6-phosphate (R08575, EC 2.2.1.2). Catalysed by transaldolase: tal (MAIC_24070).
8) D-Erythrose 4-phosphate + D-Xylulose 5-phosphate <=> D-Fructose 6-phosphate + D-Glyceraldehyde 3-phosphate. D-Fructose 6-phosphate + D-Glyceraldehyde 3-phosphate <=> D-Erythrose 4-phosphate + D-Xylulose 5-phosphate (R01067, EC 2.2.1.1). Catalysed by transketolase: y4mN, MAIC_17790, tkt.
9) D-Fructose 6-phosphate <=> alpha-D-Glucose 6-phosphate. alpha-D-Glucose 6-phosphate <=> D-Fructose 6-phosphate (R13199, EC 5.3.1.9). Catalysed by glucose-6-phosphate isomerase: pgi (MAIC_09340).
10) alpha-D-Glucose 6-phosphate <=> beta-D-Glucose 6-phosphate (R02739, EC 5.3.1.9). Catalysed by glucose-6-phosphate isomerase: pgi.

Trans-cinnamate degradation, trans-cinnamate => acetyl-CoA (module M00545, complete in this genome):
1) trans-Cinnamate <=> cis-3-(3-Carboxyethenyl)-3,5-cyclohexadiene-1,2-diol. Reaction R06783. No gene is listed for this step.
2) cis-3-(3-Carboxyethenyl)-3,5-cyclohexadiene-1,2-diol <=> trans-2,3-Dihydroxycinnamate. Reaction R06785. No gene is listed for this step.
3) From the substrate of step 1: trans-Cinnamate => trans-3-Hydroxycinnamate. Reaction R06781. No gene is listed for this step.
4) trans-3-Hydroxycinnamate <=> trans-2,3-Dihydroxycinnamate. trans-3-Hydroxycinnamate + Oxygen + NADH + H+ <=> trans-2,3-Dihydroxycinnamate + H2O + NAD+ (R06787, EC 1.14.13.127). Catalysed by 3-(3-hydroxy-phenyl)propionate hydroxylase: mhpA_1 (MAIC_16370), mhpA_2 (MAIC_16420), mhpA_3 (MAIC_37920).
5) trans-2,3-Dihydroxycinnamate <=> 2-Hydroxy-6-ketononatrienedioate. trans-2,3-Dihydroxycinnamate + Oxygen <=> 2-Hydroxy-6-ketononatrienedioate (R06788, EC 1.13.11.16). Catalysed by 2,3-dihydroxyphenylpropionate 1,2-dioxygenase: mhpB (MAIC_37910).
6) 2-Hydroxy-6-ketononatrienedioate <=> 2-Hydroxy-2,4-pentadienoate. 2-Hydroxy-6-ketononatrienedioate + H2O <=> 2-Hydroxy-2,4-pentadienoate + Fumarate (R06789, EC 3.7.1.14). Catalysed by 2-hydroxy-6-oxonona-2,4-dienedioate hydrolase: MAIC_37930, MAIC_38430.
7) 2-Hydroxy-2,4-pentadienoate <=> 4-Hydroxy-2-oxopentanoate. 2-Hydroxy-2,4-pentadienoate + H2O <=> 4-Hydroxy-2-oxopentanoate (R02601, EC 4.2.1.80). Catalysed by 2-keto-4-pentenoate hydratase: MAIC_05740.
8) 4-Hydroxy-2-oxopentanoate <=> Acetaldehyde. Acetaldehyde + Pyruvate <=> 4-Hydroxy-2-oxopentanoate (R00750, EC 4.1.3.39). Catalysed by 4-hydroxy 2-oxovalerate aldolase: bphI-2 (MAIC_05760), MAIC_22100.
9) Acetaldehyde <=> Acetyl-CoA. Acetaldehyde + CoA + NAD+ <=> Acetyl-CoA + NADH + H+ (R00228, EC 1.2.1.10). Catalysed by acetaldehyde dehydrogenase: mhpF_1 (MAIC_05750), mhpF_2 (MAIC_22110).

Ectoine biosynthesis, aspartate => ectoine (module M00033, complete in this genome):
1) L-Aspartate <=> 4-Phospho-L-aspartate. ATP + L-Aspartate <=> ADP + 4-Phospho-L-aspartate (R00480, EC 2.7.2.4). Catalysed by aspartate kinase: ask (MAIC_03480).
2) 4-Phospho-L-aspartate <=> L-Aspartate 4-semialdehyde. L-Aspartate 4-semialdehyde + Orthophosphate + NADP+ <=> 4-Phospho-L-aspartate + NADPH + H+ (R02291, EC 1.2.1.11). Catalysed by aspartate-semialdehyde dehydrogenase: asd (MAIC_03490).
3) L-Aspartate 4-semialdehyde <=> L-2,4-Diaminobutanoate. L-Glutamate + L-Aspartate 4-semialdehyde <=> 2-Oxoglutarate + L-2,4-Diaminobutanoate (R06977, EC 2.6.1.76). Catalysed by diaminobutyrate-2-oxoglutarate transaminase: ectB (MAIC_44780).
4) L-2,4-Diaminobutanoate <=> N(gamma)-Acetyldiaminobutyrate. L-2,4-Diaminobutanoate + Acetyl-CoA <=> N(gamma)-Acetyldiaminobutyrate + CoA (R06978, EC 2.3.1.178). Catalysed by L-2,4-diaminobutyric acid acetyltransferase: ectA (MAIC_44790).
5) N(gamma)-Acetyldiaminobutyrate <=> Ectoine. N(gamma)-Acetyldiaminobutyrate <=> H2O + Ectoine (R06979, EC 4.2.1.108). Catalysed by L-ectoine synthase: ectC (MAIC_44770).

Assimilatory sulfate reduction, sulfate => H2S (module M00176, complete in this genome):
1) Sulfate <=> Adenylyl sulfate. ATP + Sulfate <=> Diphosphate + Adenylyl sulfate (R00529, EC 2.7.7.4). Catalysed by bifunctional enzyme CysN/CysC: cysNC (MAIC_40260); sulfate adenylyltransferase subunit 2: cysD (MAIC_40270).
2) Adenylyl sulfate <=> 3'-Phosphoadenylyl sulfate. ATP + Adenylyl sulfate <=> ADP + 3'-Phosphoadenylyl sulfate (R00509, EC 2.7.1.25). Catalysed by bifunctional enzyme CysN/CysC: cysNC.
3) 3'-Phosphoadenylyl sulfate <=> Sulfite. Thioredoxin + 3'-Phosphoadenylyl sulfate <=> Thioredoxin disulfide + Sulfite + Adenosine 3',5'-bisphosphate (R02021, EC 1.8.4.8). Catalysed by phosphoadenosine phosphosulfate reductase: cysH (MAIC_35440).
4) Sulfite <=> Hydrogen sulfide. Hydrogen sulfide + 3 NADP+ + 3 H2O <=> Sulfite + 3 NADPH + 3 H+ (R00858, EC 1.8.1.2). Catalysed by sulfite reductase (NADPH) flavoprotein alpha-component: MAIC_18490, MAIC_24830. Alternatively: Hydrogen sulfide + 6 Oxidized ferredoxin + 3 H2O <=> Sulfite + 6 Reduced ferredoxin + 6 H+ (R00859, EC 1.8.7.1). Catalysed by sulfite reductase (ferredoxin): MAIC_35430.

Phosphate acetyltransferase-acetate kinase pathway, acetyl-CoA => acetate (module M00579, complete in this genome):
1) Acetyl-CoA <=> Acetyl phosphate. Acetyl-CoA + Orthophosphate <=> CoA + Acetyl phosphate (R00230, EC 2.3.1.8). Catalysed by phosphate acetyltransferase: pta (MAIC_50180).
2) Acetyl phosphate <=> Acetate. ATP + Acetate <=> ADP + Acetyl phosphate (R00315, EC 2.7.2.1). Catalysed by acetate kinase: ackA (MAIC_50170).

Reductive citrate cycle (Arnon-Buchanan cycle) (module M00173, partly present):
1) Acetyl-CoA <=> Pyruvate. 2 Reduced ferredoxin + Acetyl-CoA + CO2 + 2 H+ <=> 2 Oxidized ferredoxin + Pyruvate + CoA (R01196, EC 1.2.7.11). Catalysed by 2-oxoglutarate/2-oxoacid ferredoxin oxidoreductase subunit alpha: MAIC_36090; 2-oxoglutarate/2-oxoacid ferredoxin oxidoreductase subunit beta: korB (MAIC_36080).
2) Pyruvate <=> Phosphoenolpyruvate. ATP + Pyruvate + H2O <=> AMP + Phosphoenolpyruvate + Orthophosphate (R00199, EC 2.7.9.2). Catalysed by pyruvate, water dikinase: MAIC_16220.
3) Phosphoenolpyruvate <=> Oxaloacetate. Orthophosphate + Oxaloacetate <=> H2O + Phosphoenolpyruvate + CO2 (R00345, EC 4.1.1.31). Catalysed by phosphoenolpyruvate carboxylase: ppc (MAIC_24000).
* Alternative to steps 2-3: Pyruvate <=> Oxaloacetate. ATP + Pyruvate + HCO3- <=> ADP + Orthophosphate + Oxaloacetate (R00344, EC 6.4.1.1). Catalysed by pyruvate carboxylase: pyc (MAIC_18240).
4) Oxaloacetate <=> (S)-Malate. Reaction R00342. No gene is listed for this step.
5) (S)-Malate <=> Fumarate. (S)-Malate <=> Fumarate + H2O (R01082, EC 4.2.1.2). Catalysed by fumarate hydratase, class II: fumC (MAIC_43940).
6) Fumarate <=> Succinate. Quinone + Succinate <=> Hydroquinone + Fumarate (R02164, EC 1.3.5.1). Catalysed by succinate dehydrogenase flavoprotein subunit: sdhA_1 (MAIC_12300), sdhA_2 (MAIC_52870); succinate dehydrogenase iron-sulfur subunit: sdhB (MAIC_12290), MAIC_52880; succinate dehydrogenase cytochrome b subunit: MAIC_12320; succinate dehydrogenase membrane anchor subunit: sdhD (MAIC_12310).
7) Succinate <=> Succinyl-CoA. ATP + Succinate + CoA <=> ADP + Orthophosphate + Succinyl-CoA (R00405, EC 6.2.1.5). Catalysed by succinyl-CoA synthetase alpha subunit: sucD (MAIC_09440); succinyl-CoA synthetase beta subunit: sucC (MAIC_09430).
8) Succinyl-CoA <=> 2-Oxoglutarate. 2 Reduced ferredoxin + Succinyl-CoA + CO2 + 2 H+ <=> 2 Oxidized ferredoxin + 2-Oxoglutarate + CoA (R01197, EC 1.2.7.11, 1.2.7.3). Catalysed by 2-oxoglutarate/2-oxoacid ferredoxin oxidoreductase subunit alpha: MAIC_36090; 2-oxoglutarate/2-oxoacid ferredoxin oxidoreductase subunit beta: korB.
9) 2-Oxoglutarate <=> Isocitrate. Isocitrate + NADP+ <=> 2-Oxoglutarate + CO2 + NADPH + H+ (R00267, EC 1.1.1.42). Catalysed by isocitrate dehydrogenase: MAIC_11910.
10) Isocitrate <=> cis-Aconitate. Isocitrate <=> cis-Aconitate + H2O (R01900, EC 4.2.1.3). Catalysed by aconitate hydratase: acnA (MAIC_24320).
11) cis-Aconitate <=> Citrate. Citrate <=> cis-Aconitate + H2O (R01325, EC 4.2.1.3). Catalysed by aconitate hydratase: acnA.
12) Citrate <=> (3S)-Citryl-CoA. Reaction R01322. No gene is listed for this step.
13) (3S)-Citryl-CoA <=> Oxaloacetate + Acetyl-CoA. Reaction R00354. No gene is listed for this step.

Reductive pentose phosphate cycle (Calvin cycle) (module M00165, partly present):
1) CO2 + D-Ribulose 1,5-bisphosphate <=> 3-Phospho-D-glycerate. Reaction R00024. No gene is listed for this step.
2) 3-Phospho-D-glycerate <=> 3-Phospho-D-glyceroyl phosphate. ATP + 3-Phospho-D-glycerate <=> ADP + 3-Phospho-D-glyceroyl phosphate (R01512, EC 2.7.2.3). Catalysed by phosphoglycerate kinase: pgk (MAIC_23940).
3) 3-Phospho-D-glyceroyl phosphate <=> D-Glyceraldehyde 3-phosphate. D-Glyceraldehyde 3-phosphate + Orthophosphate + NAD+ <=> 3-Phospho-D-glyceroyl phosphate + NADH + H+ (R01061, EC 1.2.1.12). Catalysed by glyceraldehyde 3-phosphate dehydrogenase (phosphorylating): MAIC_23930.
4) D-Glyceraldehyde 3-phosphate <=> Glycerone phosphate (R01015, EC 5.3.1.1). Catalysed by triosephosphate isomerase (TIM): tpiA (MAIC_23950).
5) D-Glyceraldehyde 3-phosphate + Glycerone phosphate <=> D-Fructose 1,6-bisphosphate. D-Fructose 1,6-bisphosphate <=> Glycerone phosphate + D-Glyceraldehyde 3-phosphate (R01068, EC 4.1.2.13). Catalysed by fructose-bisphosphate aldolase, class I: MAIC_11470; fructose-bisphosphate aldolase, class II: MAIC_26560, fbaA (MAIC_50730).
6) D-Fructose 1,6-bisphosphate <=> D-Fructose 6-phosphate. D-Fructose 1,6-bisphosphate + H2O <=> D-Fructose 6-phosphate + Orthophosphate (R00762, EC 3.1.3.11). Catalysed by fructose-1,6-bisphosphatase II: glpX (MAIC_43930).
7) D-Fructose 6-phosphate + D-Glyceraldehyde 3-phosphate <=> D-Erythrose 4-phosphate + D-Xylulose 5-phosphate. Reaction R01067 (y4mN, MAIC_17790, tkt), as in step 8 of module M00004.
8) D-Erythrose 4-phosphate + Glycerone phosphate <=> Sedoheptulose 1,7-bisphosphate. Sedoheptulose 1,7-bisphosphate <=> Glycerone phosphate + D-Erythrose 4-phosphate (R01829, EC 4.1.2.13). Catalysed by fructose-bisphosphate aldolase, class I: MAIC_11470; fructose-bisphosphate aldolase, class II: MAIC_26560, fbaA.
9) From the product of step 7: D-Erythrose 4-phosphate + D-Fructose 6-phosphate <=> Sedoheptulose 7-phosphate + D-Glyceraldehyde 3-phosphate. Reaction R08575 (tal), as in step 7 of module M00004.
10) From the product of step 8: Sedoheptulose 1,7-bisphosphate <=> Sedoheptulose 7-phosphate. Reaction R01845. No gene is listed for this step.
11) Sedoheptulose 7-phosphate + D-Glyceraldehyde 3-phosphate <=> D-Ribose 5-phosphate + D-Xylulose 5-phosphate. Reaction R01641 (y4mN, MAIC_17790, tkt), as in step 6 of module M00004.
12) D-Ribose 5-phosphate <=> D-Ribulose 5-phosphate. Reaction R01056 (derI1, rpiB), as in step 5 of module M00004.
13) From the product of step 11: D-Xylulose 5-phosphate <=> D-Ribulose 5-phosphate. Reaction R01529 (rpe), as in step 4 of module M00004.
14) D-Ribulose 5-phosphate <=> D-Ribulose 1,5-bisphosphate. Reaction R01523. No gene is listed for this step.

F420 biosynthesis, archaea (module M00378, partly present):
1) 5-Amino-6-(1-D-ribitylamino)uracil <=> 5-Amino-5-(4-hydroxybenzyl)-6-(D-ribitylimino)-5,6-dihydrouracil. 5-Amino-6-(1-D-ribitylamino)uracil + L-Tyrosine + S-Adenosyl-L-methionine <=> 5-Amino-5-(4-hydroxybenzyl)-6-(D-ribitylimino)-5,6-dihydrouracil + Iminoglycine + L-Methionine + 5'-Deoxyadenosine (R12161, EC 2.5.1.147). Catalysed by FO synthase: fbiC (MAIC_42080).
2) 5-Amino-5-(4-hydroxybenzyl)-6-(D-ribitylimino)-5,6-dihydrouracil <=> 7,8-Didemethyl-8-hydroxy-5-deazariboflavin. 5-Amino-5-(4-hydroxybenzyl)-6-(D-ribitylimino)-5,6-dihydrouracil + S-Adenosyl-L-methionine <=> 7,8-Didemethyl-8-hydroxy-5-deazariboflavin + Ammonia + L-Methionine + 5'-Deoxyadenosine (R12162, EC 4.3.1.32). Catalysed by FO synthase: fbiC.
3) New starting compound: (2S)-2-Phospholactate <=> (2S)-Lactyl-2-diphospho-5'-guanosine. (2S)-2-Phospholactate + GTP <=> (2S)-Lactyl-2-diphospho-5'-guanosine + Diphosphate (R09397, EC 2.7.7.68). Catalysed by 2-phospho-L-lactate/phosphoenolpyruvate guanylyltransferase: cofC (MAIC_18060).
4) (2S)-Lactyl-2-diphospho-5'-guanosine + 7,8-Didemethyl-8-hydroxy-5-deazariboflavin <=> Coenzyme F420-0. 7,8-Didemethyl-8-hydroxy-5-deazariboflavin + (2S)-Lactyl-2-diphospho-5'-guanosine <=> Coenzyme F420-0 + GMP (R09398, EC 2.7.8.28). Catalysed by LPPG:FO 2-phospho-L-lactate transferase: cofD (MAIC_13040).
5) Coenzyme F420-0 <=> Coenzyme F420-1. Coenzyme F420-0 + GTP + L-Glutamate <=> Coenzyme F420-1 + GDP + Orthophosphate (R09399, EC 6.3.2.31). Catalysed by dehydro coenzyme F420 reductase / coenzyme F420-0:L-glutamate ligase / coenzyme F420-1:gamma-L-glutamate ligase: fbiB (MAIC_13030).
6) Coenzyme F420-1 <=> Coenzyme F420. Coenzyme F420-1 + GTP + L-Glutamate <=> Coenzyme F420 + GDP + Orthophosphate (R09400, EC 6.3.2.34). Catalysed by dehydro coenzyme F420 reductase / coenzyme F420-0:L-glutamate ligase / coenzyme F420-1:gamma-L-glutamate ligase: fbiB.

Lysine degradation, bacteria, L-lysine => succinate (module M00956, partly present):
1) L-Lysine <=> Cadaverine. Reaction R00462. No gene is listed for this step.
2) Cadaverine <=> 5-Aminopentanal. Reaction R12214. No gene is listed for this step.
3) 5-Aminopentanal <=> 5-Aminopentanoate. 5-Aminopentanal + NAD+ + H2O <=> 5-Aminopentanoate + NADH + H+ (R12215, EC 1.2.1.19). Catalysed by aminobutyraldehyde dehydrogenase: MAIC_22070.
4) 5-Aminopentanoate <=> 5-Oxopentanoate. 5-Aminopentanoate + 2-Oxoglutarate <=> 5-Oxopentanoate + L-Glutamate (R02274, EC 2.6.1.48). Catalysed by 4-aminobutyrate aminotransferase / (S)-3-amino-2-methylpropionate transaminase / 5-aminovalerate transaminase: gabT (MAIC_22290).
5) 5-Oxopentanoate <=> Glutarate. 5-Oxopentanoate + NAD+ + H2O <=> Glutarate + NADH + H+ (R02401, EC 1.2.1.20). Catalysed by succinate-semialdehyde dehydrogenase / glutarate-semialdehyde dehydrogenase: MAIC_09350, MAIC_52450.
6) Glutarate + 2-Oxoglutarate <=> (S)-2-Hydroxyglutarate + Succinate. Reaction R12216. No gene is listed for this step.
7) (S)-2-Hydroxyglutarate <=> 2-Oxoglutarate. (S)-2-Hydroxyglutarate + Quinone <=> 2-Oxoglutarate + Hydroquinone (R12217, EC 1.1.5.13). Catalysed by (S)-2-hydroxyglutarate dehydrogenase: MAIC_26990.

Further reactions:
* Acetyl-CoA <=> Malonyl-CoA. ATP + Acetyl-CoA + HCO3- <=> ADP + Orthophosphate + Malonyl-CoA (R00742, EC 6.4.1.2). Catalysed by acetyl-CoA carboxylase biotin carboxyl carrier protein: MAIC_13540; acetyl-CoA/propionyl-CoA/long-chain acyl-CoA carboxylase, biotin carboxylase, biotin carboxyl carrier protein: MAIC_12840; acetyl-CoA/propionyl-CoA carboxylase carboxyl transferase subunit: accD6 (MAIC_34230).
* 3-Hydroxypropionyl-CoA <=> Propenoyl-CoA. 3-Hydroxypropionyl-CoA <=> Propenoyl-CoA + H2O (R03045, EC 4.2.1.17). Catalysed by enoyl-CoA hydratase: echA17 (MAIC_17160), MAIC_24270, MAIC_37070, echA8 (MAIC_44260); 3-hydroxyacyl-CoA dehydrogenase / enoyl-CoA hydratase / 3-hydroxybutyryl-CoA epimerase: fadB (MAIC_08100).
* Propenoyl-CoA <=> Propanoyl-CoA. Propanoyl-CoA + NADP+ <=> Propenoyl-CoA + NADPH + H+ (R00919, EC 1.3.1.-). Catalysed by acrylyl-CoA reductase (NADPH): MAIC_14990.
* Propanoyl-CoA <=> (S)-Methylmalonyl-CoA. ATP + Propanoyl-CoA + HCO3- <=> ADP + Orthophosphate + (S)-Methylmalonyl-CoA (R01859, EC 6.4.1.3). Catalysed by acetyl-CoA/propionyl-CoA/long-chain acyl-CoA carboxylase, biotin carboxylase, biotin carboxyl carrier protein: MAIC_12840; acetyl-CoA/propionyl-CoA carboxylase carboxyl transferase subunit: accD6; propionyl-CoA/long-chain acyl-CoA carboxylase carboxyl transferase subunit: MAIC_12890; acyl-CoA carboxylase epsilon subunit: MAIC_12880.
* (S)-Methylmalonyl-CoA <=> (R)-Methylmalonyl-CoA. (R)-Methylmalonyl-CoA <=> (S)-Methylmalonyl-CoA (R02765, EC 5.1.99.1). Catalysed by methylmalonyl-CoA/ethylmalonyl-CoA epimerase: mce (MAIC_39220).
* (R)-Methylmalonyl-CoA <=> Succinyl-CoA (R00833, EC 5.4.99.2). Catalysed by methylmalonyl-CoA mutase: mutA (MAIC_24510), MAIC_24520; methylmalonyl-CoA mutase, N-terminal domain: MAIC_38780; methylmalonyl-CoA mutase, C-terminal domain: MAIC_38770.
* 2-Methylfumaryl-CoA <=> 3-Methylfumaryl-CoA (R09283, EC 5.4.1.3). Catalysed by 2-methylfumaryl-CoA isomerase: MAIC_55280.
* Crotonoyl-CoA <=> (S)-3-Hydroxybutanoyl-CoA. (S)-3-Hydroxybutanoyl-CoA <=> Crotonoyl-CoA + H2O (R03026, EC 4.2.1.17). Catalysed by enoyl-CoA hydratase: echA17, MAIC_24270, MAIC_37070, echA8; 3-hydroxyacyl-CoA dehydrogenase / enoyl-CoA hydratase / 3-hydroxybutyryl-CoA epimerase: fadB.
* (S)-3-Hydroxybutanoyl-CoA <=> Acetoacetyl-CoA. (S)-3-Hydroxybutanoyl-CoA + NAD+ <=> Acetoacetyl-CoA + NADH + H+ (R01975, EC 1.1.1.35). Catalysed by 3-hydroxyacyl-CoA dehydrogenase / enoyl-CoA hydratase / 3-hydroxybutyryl-CoA epimerase: fadB.
* Acetoacetyl-CoA <=> Acetyl-CoA. 2 Acetyl-CoA <=> CoA + Acetoacetyl-CoA (R00238, EC 2.3.1.16, 2.3.1.9). Catalysed by acetyl-CoA C-acetyltransferase: fadA6 (MAIC_05330), MAIC_05620, MAIC_05900, MAIC_07450, MAIC_07560, MAIC_07690, fadA (MAIC_08090), MAIC_09010, MAIC_09450, MAIC_12250, MAIC_29250, MAIC_38130, MAIC_38300, MAIC_39200, MAIC_41130, MAIC_44220, MAIC_52990; acetyl-CoA acyltransferase: MAIC_07560, MAIC_22710, ltp1_1 (MAIC_27450), MAIC_38560, MAIC_43400, ltp1_2 (MAIC_44540), MAIC_50650.
* (2S)-Ethylmalonyl-CoA <=> (2R)-Ethylmalonyl-CoA (R09979, EC 5.1.99.1). Catalysed by methylmalonyl-CoA/ethylmalonyl-CoA epimerase: mce.
* Oxaloacetate + Acetyl-CoA <=> Citrate. Citrate + CoA <=> Acetyl-CoA + H2O + Oxaloacetate (R00351, EC 2.3.3.1). Catalysed by citrate synthase: MAIC_08450, gltA (MAIC_08500).
* Isocitrate <=> Oxalosuccinate. Isocitrate + NADP+ <=> Oxalosuccinate + NADPH + H+ (R01899, EC 1.1.1.42). Catalysed by isocitrate dehydrogenase: MAIC_11910.
* Oxalosuccinate <=> 2-Oxoglutarate. Oxalosuccinate <=> 2-Oxoglutarate + CO2 (R00268, EC 1.1.1.42). Catalysed by isocitrate dehydrogenase: MAIC_11910.
* 2-Oxoglutarate <=> L-Glutamate. L-Glutamate + NADP+ + H2O <=> 2-Oxoglutarate + Ammonia + NADPH + H+ (R00248, EC 1.4.1.13). Catalysed by glutamate synthase (NADPH) large chain: MAIC_01580, MAIC_32290; glutamate synthase (NADPH) small chain: gltD (MAIC_01590), MAIC_32280.
* Glutaryl-CoA <=> Crotonoyl-CoA. Glutaryl-CoA + Electron-transferring flavoprotein <=> Crotonoyl-CoA + Reduced electron-transferring flavoprotein + CO2 (R02488, EC 1.3.8.6). Catalysed by glutaryl-CoA dehydrogenase: MAIC_52460.
* L-2-Aminoadipate 6-semialdehyde <=> L-2-Aminoadipate (R13037). Catalysed by L-aminoadipate-semialdehyde dehydrogenase: MAIC_12690.
* Glycine <=> L-Serine. 5,10-Methylenetetrahydrofolate + Glycine + H2O <=> Tetrahydrofolate + L-Serine (R00945, EC 2.1.2.1). Catalysed by glycine hydroxymethyltransferase: glyA (MAIC_44000).
* D-Glycerate <=> 2-Phospho-D-glycerate. D-Glycerate + ATP <=> 2-Phospho-D-glycerate + ADP (R08572, EC 2.7.1.165). Catalysed by glycerate 2-kinase: MAIC_33490.
* 2-Phospho-D-glycerate <=> Phosphoenolpyruvate. 2-Phospho-D-glycerate <=> Phosphoenolpyruvate + H2O (R00658, EC 4.2.1.11). Catalysed by enolase 1/2/3: eno (MAIC_10490).
* 2-(1,2-Epoxy-1,2-dihydrophenyl)acetyl-CoA <=> 2-Oxepin-2(3H)-ylideneacetyl-CoA (R09837, EC 5.3.3.18). Catalysed by 2-(1,2-epoxy-1,2-dihydrophenyl)acetyl-CoA isomerase: MAIC_07530, MAIC_33830.
* 3-Oxo-5,6-dehydrosuberyl-CoA <=> 5-Carboxy-2-pentenoyl-CoA. 3-Oxo-5,6-dehydrosuberyl-CoA + CoA <=> 5-Carboxy-2-pentenoyl-CoA + Acetyl-CoA (R09839, EC 2.3.1.223). Catalysed by 2-(1,2-epoxy-1,2-dihydrophenyl)acetyl-CoA isomerase: MAIC_07530, MAIC_33830.
* 5-Carboxy-2-pentenoyl-CoA <=> (3S)-3-Hydroxyadipyl-CoA. 5-Carboxy-2-pentenoyl-CoA + H2O <=> (3S)-3-Hydroxyadipyl-CoA (R06942, EC 4.2.1.17). Catalysed by enoyl-CoA hydratase: echA17, MAIC_24270, MAIC_37070, echA8; 3-hydroxyacyl-CoA dehydrogenase / enoyl-CoA hydratase / 3-hydroxybutyryl-CoA epimerase: fadB.
* (3S)-3-Hydroxyadipyl-CoA <=> 3-Oxoadipyl-CoA. (3S)-3-Hydroxyadipyl-CoA + NAD+ <=> 3-Oxoadipyl-CoA + NADH + H+ (R06941, EC 1.1.1.157, 1.1.1.35). Catalysed by 3-hydroxybutyryl-CoA dehydrogenase: fadB2 (MAIC_49100); 3-hydroxyacyl-CoA dehydrogenase / enoyl-CoA hydratase / 3-hydroxybutyryl-CoA epimerase: fadB.
* 3-Oxoadipyl-CoA <=> Succinyl-CoA. Succinyl-CoA + Acetyl-CoA <=> CoA + 3-Oxoadipyl-CoA (R00829, EC 2.3.1.16). Catalysed by acetyl-CoA acyltransferase: MAIC_07560, MAIC_22710, ltp1_1, MAIC_38560, MAIC_43400, ltp1_2, MAIC_50650.
* 5,10-Methylenetetrahydromethanopterin <=> 5-Methyl-5,6,7,8-tetrahydromethanopterin. 5,10-Methylenetetrahydromethanopterin + Reduced coenzyme F420 <=> 5-Methyl-5,6,7,8-tetrahydromethanopterin + Coenzyme F420 (R04464, EC 1.5.98.2). Catalysed by 5,10-methylenetetrahydromethanopterin reductase: MAIC_27490.
* Acetate <=> Acetyl-CoA. ATP + Acetate + CoA <=> AMP + Diphosphate + Acetyl-CoA (R00235, EC 6.2.1.1). Catalysed by acetyl-CoA synthetase: MAIC_04190, acsA (MAIC_51130).
* 10-Formyltetrahydrofolate <=> 5,10-Methenyltetrahydrofolate. 5,10-Methenyltetrahydrofolate + H2O <=> 10-Formyltetrahydrofolate + H+ (R01655, EC 3.5.4.9). Catalysed by methylenetetrahydrofolate dehydrogenase (NADP+) / methenyltetrahydrofolate cyclohydrolase: folD (MAIC_11820).
* 5,10-Methenyltetrahydrofolate <=> 5,10-Methylenetetrahydrofolate. 5,10-Methylenetetrahydrofolate + NADP+ <=> 5,10-Methenyltetrahydrofolate + NADPH (R01220, EC 1.5.1.5). Catalysed by methylenetetrahydrofolate dehydrogenase (NADP+) / methenyltetrahydrofolate cyclohydrolase: folD.
* 2-Hydroxycyclohexane-1-carbonyl-CoA <=> 2-Oxocyclohexane-1-carbonyl-CoA. 2-Hydroxycyclohexane-1-carbonyl-CoA + NAD+ <=> 2-Oxocyclohexane-1-carbonyl-CoA + NADH + H+ (R05582, EC 1.1.1.-). Catalysed by 2-hydroxycyclohexanecarboxyl-CoA dehydrogenase: MAIC_08620, MAIC_17820, MAIC_28570.
* 3-Oxopropanoate <=> Acetyl-CoA. 3-Oxopropanoate + CoA + NAD+ <=> Acetyl-CoA + CO2 + NADH + H+ (R00705, EC 1.2.1.18, 1.2.1.27). Catalysed by malonate-semialdehyde dehydrogenase (acetylating) / methylmalonate-semialdehyde dehydrogenase: mmsA_1 (MAIC_27860), mmsA_2 (MAIC_45340).
* 3-Oxopropanoate <=> Acetyl-CoA. 3-Oxopropanoate + CoA + NADP+ <=> Acetyl-CoA + CO2 + NADPH + H+ (R00706, EC 1.2.1.18). Catalysed by malonate-semialdehyde dehydrogenase (acetylating) / methylmalonate-semialdehyde dehydrogenase: mmsA_1, mmsA_2.
* D-Fructose 6-phosphate <=> D-Fructose 1,6-bisphosphate. ATP + D-Fructose 6-phosphate <=> ADP + D-Fructose 1,6-bisphosphate (R00756, EC 2.7.1.11). Catalysed by 6-phosphofructokinase 2: MAIC_21280; ATP-dependent phosphofructokinase / diphosphate-dependent phosphofructokinase: pfkA (MAIC_17550).
* Nitrite <=> Ammonia. Ammonia + 3 NAD+ + 2 H2O <=> Nitrite + 3 NADH + 3 H+ (R00787, EC 1.7.1.15). Catalysed by nitrite reductase (NADH) large subunit: MAIC_24850; nitrite reductase (NADH) small subunit: MAIC_24860.
* (Z)-But-2-ene-1,2,3-tricarboxylate <=> (2S,3R)-3-Hydroxybutane-1,2,3-tricarboxylate. (2S,3R)-3-Hydroxybutane-1,2,3-tricarboxylate <=> (Z)-But-2-ene-1,2,3-tricarboxylate + H2O (R04425, EC 4.2.1.99). Catalysed by aconitate hydratase A / 2-methylisocitrate dehydratase: acnA.
* (S)-Malate <=> Oxaloacetate. (S)-Malate + Quinone <=> Oxaloacetate + Hydroquinone (R00361, EC 1.1.5.4). Catalysed by malate dehydrogenase (quinone): mqo (MAIC_19440).
